# Biosynthesis of vancomycin group antibiotics - Nostoc sp. PCC 7120
KEGG pathway ana01055
Organism: Nostoc sp. PCC 7120 (Prokaryotes > Bacteria > Cyanobacteriota > Nostoc)
The steps and any description are KEGG's general ones. This genome's genes are matched to them by orthology.
Class: Metabolism > Metabolism of terpenoids and polyketides

Reactions
- dTDP-glucose => dTDP-4-oxo-6-deoxy-D-glucose. dTDP-glucose <=> dTDP-4-oxo-6-deoxy-D-glucose + H2O (R06513, EC 4.2.1.46). Catalysed by dTDP-glucose 4,6-dehydratase: rfbB (alr0038).
- (S)-4-Hydroxymandelate => 4-Hydroxyphenylglyoxylate. (S)-4-Hydroxymandelate + Oxygen <=> 4-Hydroxyphenylglyoxylate + Hydrogen peroxide (R06633, EC 1.1.3.46). Catalysed by 4-hydroxymandelate oxidase: all0170.
